SRR9206259.asm1 (Gibbons-Lab/2021_microbiome_course_data): Nucleotides
Organism: an organism or community that the file does not name
5 reactions and 2 genes.
The model file names no subsystems; reactions are grouped by the subsystem or pathway that their identifiers have in BiGG, VMH, KEGG or MetaCyc, so a group may be only a fragment of its pathway.

1. Adenylate kinase (d form)
   DAMP + DATP <=> 2 DADP  (cytosol)
   Genes: k141_64_351
   MetaNetX MNXR95454

2. 3'-Phospho-5'-adenylyl sulfate 3'-phosphohydrolase, EC 3.1.3.7
   H2O + 3'-Phosphoadenylyl sulfate => Adenosine 5'-phosphosulfate + Phosphate  (cytosol)
   Genes: k141_29_34
   KEGG R00508; MetaNetX MNXR96322

3. Adenylate kinase
   CMP + CTP <=> 2 CDP  (cytosol)
   Genes: k141_64_351
   MetaNetX MNXR96876

4. Adenylate kinase
   CTP + DCMP <=> CDP + DCDP  (cytosol)
   Genes: k141_64_351
   MetaNetX MNXR97054

5. Sulfate adenylyltransferase, EC 2.7.7.4
   ATP + H+ + Sulfate => Adenosine 5'-phosphosulfate + Diphosphate  (cytosol)
   Rhea 18133, 18134; KEGG R00529; MetaNetX MNXR104240

Genes: k141_64_351, k141_29_34